Reactions with no subsystem in Shewanella pealeana ATCC 700345 (part 2 of 4)
Subsystem of Shewanella_pealeana_ATCC_700345_SEED_model (yw595/SEED), a genome-scale metabolic model of Shewanella pealeana ATCC 700345. It holds 619 reactions and 312 genes.

reaction | equation | compartment | EC | gene rule | PMID
Lysophospholipase L1 (2-acylglycerophosphoglycerol, n-C14:1) (periplasm) | H2O + 1-Acyl-sn-glycero-3-phosphoglycerol tetradec-7-enoyl <=> H+ + Glycerophosphoglycerol + tetradecenoate | cytosol | 3.1.1.5 | peg.83 | -
Lysophospholipase L1 (2-acylglycerophosphoglycerol, n-C18:0) (periplasm) | H2O + 1-Acyl-sn-glycero-3-phosphoglycerol octadecanoyl <=> H+ + ocdca + Glycerophosphoglycerol | cytosol | 3.1.1.5 | peg.83 | -
Lysophospholipase L2 (2-acylglycerophosphoethanolamine, n-C18:0) | H2O + 2-Acyl-sn-glycero-3-phosphoethanolamine (n-C18:0) <=> H+ + Glycerophosphoethanolamine + ocdca | cytosol | 3.1.1.5 | peg.83 | -
Lysophospholipase L1 (2-acylglycerophosphoethanolamine, n-C14:0) (periplasm) | H2O + 1-Acyl-sn-glycero-3-phosphoethanolamine tetradecanoyl <=> H+ + Glycerophosphoethanolamine + Myristic acid | cytosol | 3.1.1.5 | peg.83 | -
Lysophospholipase L2 (2-acylglycerophosphoethanolamine, n-C14:0) | H2O + 2-Acyl-sn-glycero-3-phosphoethanolamine tetradecanoyl <=> H+ + Glycerophosphoethanolamine + Myristic acid | cytosol | 3.1.1.5 | peg.83 | -
Lysophospholipase L2 (2-acylglycerophosphoethanolamine, n-C12:0) | H2O + 2-Acyl-sn-glycero-3-phosphoethanolamine dodecanoyl <=> H+ + Glycerophosphoethanolamine + ddca | cytosol | 3.1.1.5 | peg.83 | -
Phospholipase A2 (phosphatidylglycerol, n-C12:0) (periplasm) | H2O + Phosphatidylglycerol didodecanoyl <=> H+ + ddca + 1-Acyl-sn-glycero-3-phosphoglycerol dodecanoyl | cytosol | 3.1.1.4 | (peg.1960) or (peg.581) | -
Phospholipase A2 (phosphatidate, n-C12:0) (periplasm) | H2O + 1,2-didodecanoyl-sn-glycerol 3-phosphate <=> H+ + ddca + 1-dodecanoyl-sn-glycerol 3-phosphate | cytosol | 3.1.1.4 | (peg.1960) or (peg.581) | -
1-tetradecanoyl-sn-glycerol 3-phosphate O-acyltransferase (n-C12:0) | Dodecanoyl-ACP + 1-dodecanoyl-sn-glycerol 3-phosphate => ACP + 1,2-didodecanoyl-sn-glycerol 3-phosphate | cytosol | 2.3.1.51 | peg.3204 | -
CDP-diacylglycerol synthetase (n-C12:0) | CTP + 1,2-didodecanoyl-sn-glycerol 3-phosphate <=> PPi + CDP-1,2-didodecanoylglycerol | cytosol | 2.7.7.41 | peg.2486 | -
Phosphatidylserine syntase (n-C12:0) | L-Serine + CDP-1,2-didodecanoylglycerol => CMP + H+ + phosphatidylserine didodecanoyl | cytosol | 2.7.8.8 | peg.1786 | -
Phosphatidylserine decarboxylase (n-C12:0) | 2 H+ + phosphatidylserine didodecanoyl <=> CO2 + phosphatidylethanolamine didodecanoyl | cytosol | 4.1.1.65 | peg.3062 | -
Phospholipase A1 (phosphatidate, n-C14:0) (periplasm) | H2O + 1,2-ditetradecanoyl-sn-glycerol 3-phosphate <=> H+ + Myristic acid + 2-tetradecanoyl-sn-glycerol 3-phosphate | cytosol | 3.1.1.32 | (peg.1960) or (peg.581) | -
Phospholipase A1 (phosphatidylethanolamine, n-C14:0) (periplasm) | H2O + phosphatidylethanolamine ditetradecanoyl <=> H+ + Myristic acid + 2-Acyl-sn-glycero-3-phosphoethanolamine tetradecanoyl | cytosol | 3.1.1.32 | (peg.1960) or (peg.581) | -
Phospholipase A1 (phosphatidylglycerol, n-C14:0) (periplasm) | H2O + Phosphatidylglycerol ditetradecanoyl <=> H+ + Myristic acid + 2-Acyl-sn-glycero-3-phosphoglycerol tetradecanoyl | cytosol | 3.1.1.32 | (peg.1960) or (peg.581) | -
Lysophospholipase L1 (2-acylglycerophosphotidate, n-C14:0) (periplasm) | H2O + 1-tetradecanoyl-sn-glycerol 3-phosphate <=> H+ + Glycerol-3-phosphate + Myristic acid | cytosol | 3.1.1.5 | peg.83 | -
glycerol-3-phosphate acyltransferase (C12:0) | Glycerol-3-phosphate + Dodecanoyl-ACP => ACP + 1-dodecanoyl-sn-glycerol 3-phosphate | cytosol | 2.3.1.15 | (peg.2155) or (peg.3458) | -
Phosphatidylglycerol synthase (n-C16:1) | Glycerol-3-phosphate + CDP-1,2-dihexadec-9-enoylglycerol <=> CMP + Phosphatidylglycerophosphate dihexadec-9-enoyl | cytosol | 2.7.8.5 | peg.1678 | -
phosphatidylglycerol phosphate phosphatase (n-C16:1) | H2O + Phosphatidylglycerophosphate dihexadec-9-enoyl => Phosphate + H+ + Phosphatidylglycerol dihexadec-9-enoyl | cytosol | 3.1.3.27 | peg.1018 | -
Phospholipase A1 (phosphatidylglycerol, n-C16:1) (periplasm) | H2O + Phosphatidylglycerol dihexadec-9-enoyl <=> H+ + hexadecenoate + 2-Acyl-sn-glycero-3-phosphoglycerol hexadec-9-enoyl | cytosol | 3.1.1.32 | (peg.1960) or (peg.581) | -
Phospholipase A1 (phosphatidylethanolamine, n-C16:1) (periplasm) | H2O + phosphatidylethanolamine dihexadec-9enoyl <=> H+ + hexadecenoate + 2-Acyl-sn-glycero-3-phosphoethanolamine hexadec-9-enoyl | cytosol | 3.1.1.32 | (peg.1960) or (peg.581) | -
Phospholipase A1 (phosphatidate, n-C16:1) (periplasm) | H2O + 1,2-dihexadec-9-enoyl-sn-glycerol 3-phosphate <=> H+ + hexadecenoate + 2-hexadec-9-enoyl-sn-glycerol 3-phosphate | cytosol | 3.1.1.32 | (peg.1960) or (peg.581) | -
Lysophospholipase L2 (2-acylglycerophosphotidate, n-C16:1) | H2O + 2-hexadec-9-enoyl-sn-glycerol 3-phosphate <=> H+ + Glycerol-3-phosphate + hexadecenoate | cytosol | 3.1.1.5 | peg.83 | -
Lysophospholipase L2 (2-acylglycerophosphotidate, n-C14:1) | H2O + 2-tetradec-7-enoyl-sn-glycerol 3-phosphate <=> H+ + Glycerol-3-phosphate + tetradecenoate | cytosol | 3.1.1.5 | peg.83 | -
glycerol-3-phosphate acyltransferase (C18:0) | Glycerol-3-phosphate + Octadecanoyl-ACP => ACP + 1-octadecanoyl-sn-glycerol 3-phosphate | cytosol | 2.3.1.15 | (peg.2155) or (peg.3458) | -
1-octadecanoyl-sn-glycerol 3-phosphate O-acyltransferase (n-C18:0) | Octadecanoyl-ACP + 1-octadecanoyl-sn-glycerol 3-phosphate => ACP + 1,2-dioctadecanoyl-sn-glycerol 3-phosphate | cytosol | 2.3.1.51 | peg.3204 | -
glycerol-3-phosphate dehydrogenase (demethylmenaquinone-8) | Glycerol-3-phosphate + 2-Demethylmenaquinone 8 => Glycerone-phosphate + 2-Demethylmenaquinol 8 | cytosol | 1.1.5.3, 1.1.99.5 | peg.661 | -
fumarate reductase | Fumarate + 2-Demethylmenaquinol 8 <=> Succinate + 2-Demethylmenaquinone 8 | cytosol | 1.3.99.1 | (peg.1538 and peg.1539 and peg.3084 and peg.3708 and peg.3709) or (peg.1538 and peg.1539 and peg.3708 and peg.3709) or (peg.355 and peg.356) | -
fumarate reductase | Fumarate + Menaquinol 8 <=> Succinate + Menaquinone 8 | cytosol | 1.3.99.1 | (peg.1538 and peg.1539 and peg.3084 and peg.3708 and peg.3709) or (peg.1538 and peg.1539 and peg.3708 and peg.3709) or (peg.355 and peg.356) | -
Succinate-semialdehyde:NADP+ oxidoreductase | H2O + NADP + 4-Oxobutanoate <=> NADPH + Succinate + 2 H+ | cytosol | 1.2.1.16, 1.2.1.79 | peg.830 | -
succinate dehydrogenase (irreversible) | Succinate + Ubiquinone-8 <=> Fumarate + Ubiquinol-8 | cytosol | 1.3.99.1 | (peg.1538 and peg.1539 and peg.3084 and peg.3708 and peg.3709) or (peg.1538 and peg.1539 and peg.3708 and peg.3709) or (peg.355 and peg.356) | -
protoporphyrinogen oxidase (anaerobic) | 3 Fumarate + ProtoporphyrinogenIX <=> 3 Succinate + Protoporphyrin | cytosol | 1.3.3.4 | (peg.22) or (peg.25) or (peg.592) | -
Trimethylamine N-oxide reductase (menaquinol 8) | H+ [extracellular] + (CH3)3NO [extracellular] + Menaquinol 8 [cytosol] <=> H2O [extracellular] + (CH3)3N [extracellular] + Menaquinone 8 [cytosol] | several | - | peg.2889 | -
Trimethylamine N-oxide reductase (demethylmenaquinol 8) | H+ [extracellular] + (CH3)3NO [extracellular] + 2-Demethylmenaquinol 8 [cytosol] <=> H2O [extracellular] + (CH3)3N [extracellular] + 2-Demethylmenaquinone 8 [cytosol] | several | - | peg.2889 | -
NADH dehydrogenase (demethylmenaquinone-8 & 0 protons) | NADH + H+ + 2-Demethylmenaquinone 8 => NAD + 2-Demethylmenaquinol 8 | cytosol | 1.6.5.2, 1.6.5.3 | (peg.240) or (peg.2946) or (peg.999) | -
Hydrogenase (Demethylmenaquinone-8: 2 protons) | 2 H+ [cytosol] + H2 [cytosol] + 2-Demethylmenaquinone 8 [cytosol] => 2 H+ [extracellular] + 2-Demethylmenaquinol 8 [cytosol] | several | 1.18.99.1 | peg.1738 | -
S-adenosylmethione:2-demethylmenaquinone methyltransferase | S-Adenosyl-L-methionine + 2-Demethylmenaquinone 8 => S-Adenosyl-homocysteine + H+ + Menaquinone 8 | cytosol | - | peg.3275 | -
Methyltransferase | S-Adenosyl-homocysteine + H+ + 5-Methyltetrahydropteroyltri-L-glutamate <=> S-Adenosyl-L-methionine + Tetrahydropteroyltri-L-glutamate | cytosol | 2.1.1.- | peg.2769 | -
Biotin synthase | S-Adenosyl-L-methionine + S + Dethiobiotin => L-Methionine + H+ + BIOT + 5'-Deoxyadenosine | cytosol | 2.8.1.6 | peg.1551 | -
aminopeptidase | H2O + H+ + met-L-ala-L <=> L-Alanine + L-Methionine | cytosol | - | (peg.1664) or (peg.2097) or (peg.2383) or (peg.2492) or (peg.2675) or (peg.349) or (peg.617) or (peg.726) or (peg.794) | -
aminopeptidase | H2O + ala-L-Thr-L <=> L-Alanine + L-Threonine | cytosol | - | (peg.1664) or (peg.2097) or (peg.2383) or (peg.2492) or (peg.2675) or (peg.349) or (peg.617) or (peg.726) or (peg.794) | -
aminopeptidase | H2O + Ala-His <=> L-Alanine + L-Histidine | cytosol | 3.4.13.18 | (peg.1664) or (peg.2097) or (peg.2383) or (peg.2492) or (peg.2675) or (peg.349) or (peg.617) or (peg.726) or (peg.794) | -
aminopeptidase | H2O + Ala-Gln <=> L-Alanine + L-Glutamine | cytosol | 3.4.13.18 | (peg.1664) or (peg.2097) or (peg.2383) or (peg.2492) or (peg.2675) or (peg.349) or (peg.617) or (peg.726) or (peg.794) | -
aminopeptidase | H2O + ala-L-glu-L <=> L-Glutamate + L-Alanine | cytosol | - | (peg.1664) or (peg.2097) or (peg.2383) or (peg.2492) or (peg.2675) or (peg.349) or (peg.617) or (peg.726) or (peg.794) | -
GLUt4i | L-Glutamate [extracellular] + Na+_Na [extracellular] <=> L-Glutamate [cytosol] + Na+_Na [cytosol] | several | - | (peg.106) or (peg.1151) or (peg.2538 and peg.2539) or (peg.2815) or (peg.633) | -
aminopeptidase | H2O + gly-glu-L <=> L-Glutamate + Glycine | cytosol | - | (peg.1664) or (peg.2097) or (peg.2383) or (peg.2492) or (peg.2675) or (peg.349) or (peg.617) or (peg.726) or (peg.794) | -
4-Aminobutanoate:2-oxoglutarate aminotransferase | 2-Oxoglutarate + GABA <=> L-Glutamate + 4-Oxobutanoate | cytosol | 2.6.1.19 | peg.831 | -
glutathione hydralase (periplasmic) | H2O + GSH <=> L-Glutamate + Cys-Gly | cytosol | 2.3.2.2 | peg.1606 | -
(5-Glutamyl)-peptide:amino-acid 5-glutamyltransferase | L-Glutamate + L-3-Cyanoalanine <=> H2O + gamma-Glutamyl-beta-cyanoalanine | cytosol | 2.3.2.2 | peg.1606 | -
L-Glutamate 1-carboxy-lyase | L-Glutamate + H+ => CO2 + GABA | cytosol | 4.1.1.19 | (peg.2347) or (peg.2543) | -
4-Aminobutyraldehyde:NAD+ oxidoreductase | H2O + NADP + 4-Aminobutanal <=> NADPH + 2 H+ + GABA | cytosol | 1.2.1.3 | (peg.1815) or (peg.2901) or (peg.3410) | -
4-aminobutanal:NAD+ 1-oxidoreductase | H2O + NAD + 4-Aminobutanal <=> NADH + 2 H+ + GABA | cytosol | 1.2.1.3 | (peg.1815) or (peg.2901) or (peg.3410) | -
L-Tyrosine:2-oxoglutarate aminotransferase | 2-Oxoglutarate + L-Tyrosine <=> L-Glutamate + p-hydroxyphenylpyruvate | cytosol | 2.6.1.1, 2.6.1.9 | (peg.2118) or (peg.3154) | -
L-Phenylalanine:2-oxoglutarate aminotransferase | 2-Oxoglutarate + L-Phenylalanine <=> L-Glutamate + Phenylpyruvate | cytosol | 2.6.1.1, 2.6.1.9 | (peg.2118) or (peg.3154) | -
(5-Glutamyl)-peptide:amino-acid 5-glutamyltransferase | L-Glutamate + H+ + L-3-Cyanoalanine => H2O + CO2 + gamma-Glutamyl-3-aminopropiononitrile | cytosol | 2.3.2.2 | peg.1606 | -
4-Hydroxy-L-glutamate:2-oxoglutarate aminotransferase | 2-Oxoglutarate + 4-Hydroxy-L-glutamate <=> L-Glutamate + 4-Hydroxy-2-oxoglutarate | cytosol | 2.6.1.23 | (peg.1773) or (peg.1908) | -
10-Formyltetrahydrofolate:L-glutamate ligase (ADP-forming) | ATP + L-Glutamate + 10-Formyltetrahydrofolate => ADP + Phosphate + H+ + 10-Formyl-THF-L-glutamate | cytosol | 6.3.2.12 | peg.1396 | -
membrane alanyl aminopeptidase | H2O + Cys-Gly <=> Glycine + L-Cysteine | cytosol | 3.4.11.2 | (peg.1664) or (peg.2097) or (peg.2383) or (peg.2492) or (peg.2675) or (peg.349) or (peg.617) or (peg.726) or (peg.794) | -
Gly-Phe aminopeptidase | H2O + Gly-Phe <=> Glycine + L-Phenylalanine | cytosol | 3.4.11.2 | (peg.1664) or (peg.2097) or (peg.2383) or (peg.2492) or (peg.2675) or (peg.349) or (peg.617) or (peg.726) or (peg.794) | -
aminopeptidase | H2O + gly-asp-L <=> Glycine + L-Aspartate | cytosol | 3.4.13.18 | (peg.1664) or (peg.2097) or (peg.2383) or (peg.2492) or (peg.2675) or (peg.349) or (peg.617) or (peg.726) or (peg.794) | -
Gly-Cys aminopeptidase | H2O + Gly-Cys <=> Glycine + L-Cysteine | cytosol | 3.4.11.2 | (peg.1664) or (peg.2097) or (peg.2383) or (peg.2492) or (peg.2675) or (peg.349) or (peg.617) or (peg.726) or (peg.794) | -
aminopeptidase | H2O + gly-asn-L <=> Glycine + L-Asparagine | cytosol | - | (peg.1664) or (peg.2097) or (peg.2383) or (peg.2492) or (peg.2675) or (peg.349) or (peg.617) or (peg.726) or (peg.794) | -
Gly-Try aminopeptidase | H2O + Gly-Tyr <=> Glycine + L-Tyrosine | cytosol | 3.4.11.2 | (peg.1664) or (peg.2097) or (peg.2383) or (peg.2492) or (peg.2675) or (peg.349) or (peg.617) or (peg.726) or (peg.794) | -
aldehyde dehydrogenase (aminoacetaldehyde, NAD) | H2O + NAD + Aminoacetaldehyde <=> NADH + Glycine + 2 H+ | cytosol | - | (peg.1815) or (peg.2901) or (peg.3410) | -
glycine reversible transport via sodium symport | Glycine [extracellular] + Na+_Na [extracellular] <=> Glycine [cytosol] + Na+_Na [cytosol] | several | - | peg.940 | -
glycine transport in/out via proton symport | Glycine [extracellular] + H+ [extracellular] <=> Glycine [cytosol] + H+ [cytosol] | several | 2.A.3.1.- | (peg.2811) or (peg.3333) or (peg.3529) | -
Gly-Leu aminopeptidase | H2O + Gly-Leu <=> Glycine + L-Leucine | cytosol | 3.4.11.2 | (peg.1664) or (peg.2097) or (peg.2383) or (peg.2492) or (peg.2675) or (peg.349) or (peg.617) or (peg.726) or (peg.794) | -
aminopeptidase | H2O + Gly-Met <=> Glycine + L-Methionine | cytosol | 3.4.13.18 | (peg.1664) or (peg.2097) or (peg.2383) or (peg.2492) or (peg.2675) or (peg.349) or (peg.617) or (peg.726) or (peg.794) | -
aminopeptidase | H2O + L-alanylglycine <=> Glycine + L-Alanine | cytosol | 3.4.13.18 | (peg.1664) or (peg.2097) or (peg.2383) or (peg.2492) or (peg.2675) or (peg.349) or (peg.617) or (peg.726) or (peg.794) | -
aminopeptidase | H2O + Gly-Gln <=> Glycine + L-Glutamine | cytosol | 3.4.13.18 | (peg.1664) or (peg.2097) or (peg.2383) or (peg.2492) or (peg.2675) or (peg.349) or (peg.617) or (peg.726) or (peg.794) | -
Carbon-dioxide:L-glutamine amido-ligase (ADP-forming, | H2O + 2 ATP + L-Glutamine + H2CO3 => 2 ADP + Phosphate + L-Glutamate + H+ + Carbamoylphosphate | cytosol | 6.3.5.5 | peg.2659 and peg.2660 | -
Carbamoyl-phosphate:L-aspartate carbamoyltransferase | L-Aspartate + Carbamoylphosphate => Phosphate + 2 H+ + N-Carbamoyl-L-aspartate | cytosol | 2.1.3.2 | peg.851 | -
(S)-Dihydroorotate amidohydrolase | H2O + S-Dihydroorotate <=> H+ + N-Carbamoyl-L-aspartate | cytosol | 3.5.2.3 | peg.2780 | -
UDP-N-acetylmuramate:L-alanine ligase (ADP-forming) | ATP + L-Alanine + UDP-MurNAc => ADP + Phosphate + H+ + UDP-N-acetylmuramoyl-L-alanine | cytosol | 6.3.2.8 | peg.3291 | -
UDP-N-acetylmuramoyl-L-alanine:D-glutamate ligase(ADP-forming) | ATP + D-Glutamate + UDP-N-acetylmuramoyl-L-alanine => ADP + Phosphate + H+ + UDP-N-acetylmuramoyl-L-alanyl-D-glutamate | cytosol | 6.3.2.9 | peg.3294 | -
aminopeptidase | H2O + Ala-Leu <=> L-Alanine + L-Leucine | cytosol | 3.4.13.18 | (peg.1664) or (peg.2097) or (peg.2383) or (peg.2492) or (peg.2675) or (peg.349) or (peg.617) or (peg.726) or (peg.794) | -
aminopeptidase | H2O + ala-L-asp-L <=> L-Alanine + L-Aspartate | cytosol | 3.4.13.18 | (peg.1664) or (peg.2097) or (peg.2383) or (peg.2492) or (peg.2675) or (peg.349) or (peg.617) or (peg.726) or (peg.794) | -
L-Aspartic acid:oxygen oxidoreductase (deaminating) | H2O + O2 + L-Aspartate => NH3 + H2O2 + Oxaloacetate | cytosol | 1.4.3.2 | peg.896 | -
Branched chain amino acid:H+ symporter (Leucine) | H+ [extracellular] + L-Leucine [extracellular] <=> H+ [cytosol] + L-Leucine [cytosol] | several | - | peg.709 | -
L-methionine:oxidized-thioredoxin S-oxidoreductase | H2O + L-Methionine + trdox <=> L-Methionine S-oxide + trdrd | cytosol | 1.8.4.13 | (peg.1927) or (peg.2165) | -
Ribonucleotide reductase: GTP | GTP + trdrd => H2O + dGTP + trdox | cytosol | 1.17.4.2 | peg.2259 | -
dGTP:uridine 5'-phosphotransferase | dGTP + Uridine <=> UMP + dGDP | cytosol | 2.7.1.48 | peg.1648 | -
dCTP:uridine 5'-phosphotransferase | Uridine + dCTP <=> UMP + dCDP | cytosol | 2.7.1.48 | peg.1648 | -
ITP:uridine 5'-phosphotransferase | ITP + Uridine <=> IDP + UMP | cytosol | 2.7.1.48 | peg.1648 | -
ITP:cytidine 5'-phosphotransferase | ITP + Cytidine <=> CMP + IDP | cytosol | 2.7.1.48 | peg.1775 | -
UTP:uridine 5'-phosphotransferase | UTP + Uridine <=> UDP + UMP | cytosol | 2.7.1.48 | peg.1648 | -
UDPMurAc(oyl-L-Ala-D-gamma-Glu-L-Lys-D-Ala-D-Ala):undecaprenyl- | Undecaprenylphosphate + UDP-N-acetylmuramoyl-L-alanyl-D-glutamyl-6-carboxy-L-lysyl-D-alanyl- D-alanine <=> UMP + Undecaprenyl-diphospho-N-acetylmuramoyl-L-alanyl-D-glutamyl-meso-2-6-diaminopimeloyl-D-alanyl-D-alanine | cytosol | 2.7.8.13 | peg.3295 | -
dUTP:uridine 5'-phosphotransferase | Uridine + dUTP <=> UMP + dUDP | cytosol | 2.7.1.48 | peg.1648 | -
dATP:uridine 5'-phosphotransferase | dATP + Uridine <=> UMP + dADP | cytosol | 2.7.1.48 | peg.1648 | -
ATP:nucleoside-phosphate phosphotransferase | ATP + UMP <=> ADP + UDP | cytosol | 2.7.4.4 | peg.2489 | -
teichuronic acid (n=45), unlinked, GalNAc-GlcA repeated | 45 UDPglucuronate + 45 UDP-N-acetyl-D-galactosamine <=> 45 UDP + 45 H+ + 45 UMP + teichuronic acid (GlcA + GalNac, 45 repeating unit) | cytosol | - | peg.1222 and peg.1223 | -
UDPMurAc(oyl-L-Ala-D-gamma-Glu-L-Lys-D-Ala-D-Ala):undecaprenyl- | Undecaprenylphosphate + UDPMurAc(oyl-L-Ala-D-gamma-Glu-L-Lys-D-Ala-D-Ala) <=> UMP + MurAc(oyl-L-Ala-D-gamma-Glu-L-Lys-D-Ala-D-Ala)-diphospho- undecaprenol | cytosol | 2.7.8.13 | peg.3295 | -
dTTP:uridine 5'-phosphotransferase | Uridine + TTP <=> UMP + dTDP | cytosol | 2.7.1.48 | peg.1648 | -
ATP:uridine 5'-phosphotransferase | ATP + Uridine <=> ADP + UMP | cytosol | 2.7.1.48 | peg.1648 | -
GTP:uridine 5'-phosphotransferase | GTP + Uridine <=> GDP + UMP | cytosol | 2.7.1.48 | peg.1648 | -
TECA4S | H2O + 30 UDP-glucose + 30 UDP-N-acetyl-D-galactosamine <=> 30 UDP + 30 UMP + tcam | cytosol | - | INITIALGAPFILLING | -
NAD kinase (dTTP) | NAD + TTP <=> NADP + dTDP | cytosol | 2.7.1.23 | peg.2579 | -
dTTP:cytidine 5'-phosphotransferase | TTP + Cytidine <=> CMP + dTDP | cytosol | 2.7.1.48 | peg.1648 | -
rhamnosyltransferase I (LPS core biosynthesis) | dTDP-rhamnose + kdo-phospho-heptosyl-phospho-heptosyl-heptosyl-kdo2-lipidA <=> dTDP + inner core oligosaccharide lipid A | cytosol | - | GAPFILLING | -
glucosyltransferase I (LPS core synthesis) | UDP-glucose + inner core oligosaccharide lipid A <=> UDP + glucosyl-inner core oligosaccharide lipid A | cytosol | 2.4.1.- | GAPFILLING | -
galactosyltransferase I (LPS core synthesis) | UDP-glucose + glucosyl-inner core oligosaccharide lipid A <=> UDP + galactosyl-glucosyl-inner core oligosaccharide lipid A | cytosol | 2.4.1.- | GAPFILLING | -
glucosyltransferase II (LPS core synthesis) | UDP-glucose + galactosyl-glucosyl-inner core oligosaccharide lipid A <=> UDP + glucosyl-galactosyl-glucosyl-inner core oligosaccharide lipid A | cytosol | 2.4.1.- | GAPFILLING | -
glucosyltransferase III (LPS core synthesis) | UDP-glucose + glucosyl-galactosyl-glucosyl-inner core oligosaccharide lipid A <=> UDP + glucosyl-glucosyl-galactosyl-glucosyl-inner core oligosaccharide lipid A | cytosol | 2.4.1.- | GAPFILLING | -
heptosyltransferase IV (LPS core synthesis) | ADP-L-glycero-D-manno-heptose + glucosyl-glucosyl-galactosyl-glucosyl-inner core oligosaccharide lipid A <=> ADP + core oligosaccharide lipid A | cytosol | 2.4.1.56 | GAPFILLING | -
UDP-N-acetylglucosamine-N-acetylmuramyl-(pentapeptide)pyrophosphoryl-undecaprenol N-acetylglucosamine transferase | UDP-N-acetylglucosamine + MurAc(oyl-L-Ala-D-gamma-Glu-L-Lys-D-Ala-D-Ala)-diphospho- undecaprenol <=> UDP + Undecaprenyl-diphospho-N-acetylmuramoyl-(N-acetylglucosamine)-L-alanyl-gamma-D-glutamyl-L-lysyl-D-alanyl-D-alanine | cytosol | 2.4.1.227 | peg.3292 | -
Undecaprenyl-diphospho-N-acetylmuramoyl-(N-acetylglucosamine)- | ATP + NH3 + Undecaprenyl-diphospho-N-acetylmuramoyl-(N-acetylglucosamine)-L-alanyl-gamma-D-glutamyl-L-lysyl-D-alanyl-D-alanine => ADP + Phosphate + H+ + Undecaprenyl-diphospho-N-acetylmuramoyl-(N-acetylglucosamine)-L-alanyl-D-isoglutaminyl-L-lysyl-D-alanyl-D-alanine | cytosol | 6.3.1.2 | peg.3387 | -
guanylate kinase (GMP:dATP) | dATP + GMP <=> GDP + dADP | cytosol | 2.7.4.8 | peg.3351 | -
dATP:cytidine 5'-phosphotransferase | dATP + Cytidine <=> CMP + dADP | cytosol | 2.7.1.48 | peg.1648 | -
ATP:nucleoside-diphosphate phosphatransferase | ATP + dADP <=> ADP + dATP | cytosol | 2.7.4.6 | peg.1297 | -
dUTP:cytidine 5'-phosphotransferase | dUTP + Cytidine <=> CMP + dUDP | cytosol | 2.7.1.48 | peg.1648 | -
ATP:dTMP phosphotransferase | ATP + dUMP <=> ADP + dUDP | cytosol | 2.7.4.4 | peg.2489 | -
UDP-N-acetylglucosamine-N-acetylmuramyl-(pentapeptide)pyrophosphoryl-undecaprenol N-acetylglucosamine transferase | UDP-N-acetylglucosamine + Undecaprenyl-diphospho-N-acetylmuramoyl-L-alanyl-D-glutamyl-meso-2-6-diaminopimeloyl-D-alanyl-D-alanine <=> UDP + Undecaprenyl-diphospho-N-acetylmuramoyl--N-acetylglucosamine-L-ala-D-glu-meso-2-6-diaminopimeloyl-D-ala-D-ala | cytosol | 2.4.1.227 | peg.3292 | -
Undecaprenyl-diphospho-N-acetylmuramoyl-(N-acetylglucosamine)- | ATP + NH3 + Undecaprenyl-diphospho-N-acetylmuramoyl--N-acetylglucosamine-L-ala-D-glu-meso-2-6-diaminopimeloyl-D-ala-D-ala => ADP + Phosphate + H+ + Undecaprenyl-diphospho-N-acetylmuramoyl-(N-acetylglucosamine)-L-alanyl-D-glutaminyl-meso-2,6-diaminopimeloyl-D-alanyl-D-alanine | cytosol | 6.3.1.2 | peg.3387 | -
dCTP:cytidine 5'-phosphotransferase | dCTP + Cytidine <=> CMP + dCDP | cytosol | 2.7.1.48 | peg.1648 | -
ATP:nucleoside-diphosphate phosphatransferase | ATP + dGDP <=> ADP + dGTP | cytosol | 2.7.4.6 | peg.1297 | -
dGTP:cytidine 5'-phosphotransferase | dGTP + Cytidine <=> CMP + dGDP | cytosol | 2.7.1.48 | peg.1648 | -
2'-Deoxycytidine diphosphate:oxidized-thioredoxin 2'-oxidoreductase | CDP + trdrd => H2O + dCDP + trdox | cytosol | 1.17.4.1 | peg.1766 and peg.1767 | -
Ribonucleotide reductase: ATP | ATP + trdrd => H2O + dATP + trdox | cytosol | 1.17.4.2 | peg.2259 | -
Ribonucleotide reductase: CTP | CTP + trdrd => H2O + dCTP + trdox | cytosol | 1.17.4.2 | peg.2259 | -
Ribonucleotide reductase: GDP | GDP + trdrd => H2O + dGDP + trdox | cytosol | 1.17.4.1 | peg.1766 and peg.1767 | -
Ribonucleotide reductase: ADP | ADP + trdrd => H2O + dADP + trdox | cytosol | 1.17.4.1 | peg.1766 and peg.1767 | -
APSPTi | APS + trdrd => AMP + Sulfite + trdox | cytosol | 1.8.4.10 | peg.576 | -
2'-Deoxyuridine 5'-diphosphate:oxidized-thioredoxin | UDP + trdrd => H2O + dUDP + trdox | cytosol | 1.17.4.1 | peg.1766 and peg.1767 | -
Ribonucleotide reductase: UTP | UTP + trdrd => H2O + dUTP + trdox | cytosol | 1.17.4.2 | peg.2259 | -
hydrogen peroxide reductase (thioredoxin) | H2O2 + trdrd => 2 H2O + trdox | cytosol | 1.11.1.- | (peg.203) or (peg.359) or (peg.429) or (peg.470) | -
Pantothenate sodium symporter | PAN [extracellular] + Na+_Na [extracellular] <=> PAN [cytosol] + Na+_Na [cytosol] | several | - | peg.1444 | -
Proton sodium antiport | H+ [cytosol] + Na+_Na [extracellular] <=> H+ [extracellular] + Na+_Na [cytosol] | several | - | (peg.2066) or (peg.2460 and peg.2956) or (peg.2460 and peg.428) or (peg.278 and peg.2956) or (peg.278 and peg.428) or (peg.2822 and peg.2956) or (peg.2822 and peg.428) | -
Na+:proline symport | L-Proline [extracellular] + Na+_Na [extracellular] <=> L-Proline [cytosol] + Na+_Na [cytosol] | several | - | peg.2250 | -
thiazole phosphate synthesis | ATP + L-Tyrosine + L-Cysteine + 1-deoxy-D-xylulose5-phosphate => H2O + CO2 + PPi + AMP + L-Alanine + 4-Methyl-5--2-phosphoethyl-thiazole + 4-Hydroxy-benzylalcohol | cytosol | - | (peg.1287 and peg.2046 and peg.2047 and peg.2048 and peg.2572) or (peg.2046 and peg.2047 and peg.2048 and peg.2572 and peg.3391) or (peg.2046 and peg.2047 and peg.2048 and peg.2572 and peg.481) or (peg.2046 and peg.2047 and peg.2048 and peg.2572 and peg.676) | -
transport of 4-hydroxybenzyl alcohol [extraorganism-cytosol](passive) | 4-Hydroxy-benzylalcohol [extracellular] <=> 4-Hydroxy-benzylalcohol [cytosol] | several | - | GAPFILLING | -
TYRt6 | H+ [extracellular] + L-Tyrosine [extracellular] <=> H+ [cytosol] + L-Tyrosine [cytosol] | several | 2.A.3.1.- | (peg.466) or (peg.564) | -
L-Cysteine L-homocysteine-lyase (deaminating) | H2O + L-Cysteine => NH3 + Pyruvate + H2S | cytosol | 4.4.1.1 | peg.2178 | -
Glucose-phosphotransferase (PTS) system | D-Glucose [extracellular] + Phosphoenolpyruvate [cytosol] <=> Pyruvate [cytosol] + D-glucose-6-phosphate [cytosol] | several | - | peg.3702 | -
D-Amino acid dehydrogenase | H2O + FAD + D-Alanine <=> NH3 + Pyruvate + FADH2 | cytosol | 1.4.99.1 | peg.718 | -
(S)-Lactate:NAD+ oxidoreductase | NAD + L-Lactate <=> NADH + Pyruvate + H+ | cytosol | 1.1.1.27 | GAPFILLING | -
alpha-D-Glucose 6-phosphate ketol-isomerase | D-glucose-6-phosphate <=> beta-D-Glucose 6-phosphate | cytosol | 5.1.3.15 | peg.936 | -
alpha-D-Glucose 1-phosphate 1,6-phosphomutase | Glucose-1-phosphate <=> D-glucose-6-phosphate | cytosol | 5.4.2.5 | GAPFILLING | -
3-demethylubiquinone-9 3-o-methyltransferase | S-Adenosyl-L-methionine + 2-Octaprenyl-3-methyl-5-hydroxy-6-methoxy-1,4-benzoquinone <=> S-Adenosyl-homocysteine + Ubiquinone-8 | cytosol | 2.1.1.64 | peg.1769 | -
NADH dehydrogenase (menaquinone-8 & 0 protons) | NADH + H+ + Menaquinone 8 => NAD + Menaquinol 8 | cytosol | 1.6.5.3 | (peg.240) or (peg.2946) or (peg.999) | -
cytochrome oxidase bd (menaquinol-8: 2 protons) | 0.5 O2 [cytosol] + 2 H+ [cytosol] + Menaquinol 8 [cytosol] => H2O [cytosol] + 2 H+ [extracellular] + Menaquinone 8 [cytosol] | several | - | (peg.1140 and peg.1141) or (peg.3049 and peg.3050) or (peg.3709) or (peg.976) | -
Nitrate reductase (Menaquinol-8) | 2 H+ [cytosol] + Nitrate [cytosol] + Menaquinol 8 [cytosol] <=> H2O [cytosol] + 2 H+ [extracellular] + Nitrite [cytosol] + Menaquinone 8 [cytosol] | several | - | (peg.1557) or (peg.1560) or (peg.2091) or (peg.549) | -
ammonium-hydroxide:NAD(P)+ oxidoreductase | 3 NADPH + 5 H+ + Nitrite => 2 H2O + 3 NADP + NH3 | cytosol | 1.7.1.4 | peg.1560 | -
ammonia:ferricytochrome-c oxidoreductase | 2 H2O + NH3 + 6 Cytochrome c3+ <=> 8 H+ + Nitrite + 6 Cytochrome c2+ | cytosol | 1.7.2.2 | (peg.1068) or (peg.2428) or (peg.734) | -
ammonium-hydroxide:NADP+ oxidoreductase | 3 NADH + 5 H+ + Nitrite => 2 H2O + 3 NAD + NH3 | cytosol | 1.7.1.4 | peg.1557 and peg.1560 | -
Nitrate reductase (Ubiquinol-8) | 2 H+ [cytosol] + Nitrate [cytosol] + Ubiquinol-8 [cytosol] <=> H2O [cytosol] + 2 H+ [extracellular] + Nitrite [cytosol] + Ubiquinone-8 [cytosol] | several | 1.7.99.4 | (peg.1557) or (peg.2089 and peg.2090 and peg.2091) or (peg.546 and peg.547 and peg.548 and peg.549) | -
nitrite transport in via proton symport | H+ [extracellular] + Nitrite [extracellular] <=> H+ [cytosol] + Nitrite [cytosol] | several | - | peg.1561 | -
cytochrome-c oxidase (H+/e- = 2) | 0.5 O2 [cytosol] + 6 H+ [cytosol] + 2 Cytochrome c2+ [cytosol] <=> H2O [cytosol] + 4 H+ [extracellular] + 2 Cytochrome c3+ [cytosol] | several | 1.9.3.1 | peg.3461 and peg.3462 and peg.3464 | -
Hydrogenase (menaquinone8: 2 protons) | 2 H+ [cytosol] + H2 [cytosol] + Menaquinone 8 [cytosol] => 2 H+ [extracellular] + Menaquinol 8 [cytosol] | several | 1.18.99.1 | peg.1738 | -
glycerol-3-phosphate dehydrogenase (menaquinone-8) | Glycerol-3-phosphate + Menaquinone 8 => Glycerone-phosphate + Menaquinol 8 | cytosol | 1.1.99.5 | peg.661 | -
dihydroorotic acid (menaquinone-8) | S-Dihydroorotate + Menaquinone 8 => Orotate + Menaquinol 8 | cytosol | 1.3.3.1 | peg.1670 | -
Orotidine-5'-phosphate:pyrophosphate phosphoribosyltransferase | PRPP + Orotate => PPi + Orotidylic acid | cytosol | 2.4.2.10 | peg.3319 | -
Orotidine-5'-phosphate carboxy-lyase | H+ + Orotidylic acid => CO2 + UMP | cytosol | 4.1.1.23 | peg.1780 | -
Phosphatidylglycerol synthase (n-C18:1) | Glycerol-3-phosphate + CDP-1,2-dioctadec-11-enoylglycerol <=> CMP + Phosphatidylglycerophosphate dioctadec-11-enoyl | cytosol | 2.7.8.5 | peg.1678 | -
phosphatidylglycerol phosphate phosphatase (n-C18:1) | H2O + Phosphatidylglycerophosphate dioctadec-11-enoyl => Phosphate + H+ + Phosphatidylglycerol dioctadec-11-enoyl | cytosol | 3.1.3.27 | peg.1018 | -
Phospholipase A2 (phosphatidylglycerol, n-C18:1) (periplasm) | H2O + Phosphatidylglycerol dioctadec-11-enoyl <=> H+ + octadecenoate + 1-Acyl-sn-glycero-3-phosphoglycerol octadec-11-enoyl | cytosol | 3.1.1.4 | (peg.1960) or (peg.581) | -
Phospholipase A2 (phosphatidate, n-C18:1) (periplasm) | H2O + 1,2-dioctadec-11-enoyl-sn-glycerol 3-phosphate <=> H+ + octadecenoate + 1-octadec-11-enoyl-sn-glycerol 3-phosphate | cytosol | 3.1.1.4 | (peg.1960) or (peg.581) | -
Phospholipase A2 (phosphatidylethanolamine, n-C18:1) (periplasm) | H2O + phosphatidylethanolamine dioctadec-11-enoyl <=> H+ + L-2-Lysophosphatidylethanolamine + octadecenoate | cytosol | 3.1.1.4 | (peg.1960) or (peg.581) | -
Lysophospholipase L1 (2-acylglycerophosphoethanolamine, n-C18:0) (periplasm) | H2O + H+ + L-2-Lysophosphatidylethanolamine => Glycerophosphoethanolamine + ocdca | cytosol | 3.1.1.5 | peg.83 | -
Lysophospholipase L2 (2-acylglycerophosphoglycerol, n-C18:0) | H2O + 2-Acyl-sn-glycero-3-phosphoglycerol octadecanoyl <=> H+ + ocdca + Glycerophosphoglycerol | cytosol | 3.1.1.5 | peg.83 | -
Phospholipase A2 (phosphatidylethanolamine, n-C18:0) (periplasm) | H2O + phosphatidylethanolamine dioctadecanoyl <=> 3 H+ + ocdca + L-2-Lysophosphatidylethanolamine | cytosol | 3.1.1.4 | (peg.1960) or (peg.581) | -
Lysophospholipase L2 (2-acylglycerophosphoglycerol, n-C14:0) | H2O + 2-Acyl-sn-glycero-3-phosphoglycerol tetradecanoyl <=> H+ + Glycerophosphoglycerol + Myristic acid | cytosol | 3.1.1.5 | peg.83 | -
Lysophospholipase L2 (2-acylglycerophosphoglycerol, n-C16:0) | H2O + 2-Acyl-sn-glycero-3-phosphoglycerol hexadecanoyl <=> H+ + Palmitate + Glycerophosphoglycerol | cytosol | 3.1.1.5 | peg.83 | -
Phospholipase A1 (phosphatidate, n-C16:0) (periplasm) | H2O + 1,2-dihexadecanoyl-sn-glycerol 3-phosphate <=> H+ + Palmitate + 2-hexadecanoyl-sn-glycerol 3-phosphate | cytosol | 3.1.1.32 | (peg.1960) or (peg.581) | -
Tetradecanoate transport via proton symport | H+ [extracellular] + Myristic acid [extracellular] <=> H+ [cytosol] + Myristic acid [cytosol] | several | - | (peg.1487) or (peg.2251) or (peg.3302) | -